2872_or_mb1_mdr_rdr_dp_mb2_lib_bz_fix (JorgeAEP/JorgeEspejel_MasterThesis): Central Metabolism
Organism: an organism or community that the file does not name
5 reactions and 9 genes.
The model file names no subsystems; reactions are grouped by the subsystem or pathway that their identifiers have in BiGG, VMH, KEGG or MetaCyc, so a group may be only a fragment of its pathway.

- Butanoyl-CoA <=> Isobutyryl-CoA in the cytosol. Isobutyryl-CoA mutase (EC 5.4.99.13), encoded by JOKHFD_00375 and JOKHFD_00897.
- Myo-Inositol + NAD+ => 2-Inosose + H+ + NADH in the cytosol. Inositol 2-dehydrogenase (EC 1.1.1.18), encoded by JOKHFD_03221.
- Acetoacetate + Succinyl-CoA <=> Acetoacetyl-CoA + Succinate in the cytosol. 3-oxoacid CoA-transferase (Succinyl-CoA: acetoacetate) (EC 2.8.3.5), encoded by JOKHFD_02821 or (JOKHFD_02124 and JOKHFD_02821).
- 2 H+ [periplasm] + Menaquinone 8 [cytosol] + Succinate [cytosol] => Fumarate [cytosol] + 2 H+ [cytosol] + Menaquinol 8 [cytosol]. Fumarate reductase / succinate dehydrogenase (irreversible) (periplasmic, membrane potential dissipating), encoded by JOKHFD_00871 and JOKHFD_00872 and JOKHFD_00873.
- ATP + Phosphate + Pyruvate => AMP + H+ + Phosphoenolpyruvate + Diphosphate in the cytosol. Pyruvate,phosphate dikinase. (EC 2.7.9.1), encoded by JOKHFD_03308.